One subsystem of microbacterium_CSC_031_model annotated_curated (pnnl-predictive-phenomics/concerto), a genome-scale metabolic model of an organism or community that the file does not name: 5 reactions.
The model file names no subsystems; reactions are grouped by the subsystem or pathway that their identifiers have in BiGG, VMH, KEGG or MetaCyc, so a group may be only a fragment of its pathway.

1. Alanine racemase, EC 5.1.1.1
   L-Alanine ⇌ D-Alanine  (C_c)

2. L-alanine transaminase, EC 2.6.1.2
   2-Oxoglutarate + L-Alanine ⇌ L-Glutamate + Pyruvate  (C_c)

3. Aspartate transaminase, EC 2.6.1.1
   2-Oxoglutarate + L-Aspartate ⇌ L-Glutamate + Oxaloacetate  (C_c)

4. Asparagine synthetase, EC 6.3.1.1, 6.3.5.4
   L-Aspartate [C_c] + ATP [C_c] + Ammonium [C_c] → AMP [C_c] + L-Asparagine [C_c] + H+ [cytosol] + Diphosphate [C_c]

5. L-aspartase, EC 4.3.1.1
   L-Aspartate → Fumarate + Ammonium  (C_c)

Subsystem: Alanine and Aspartate Metabolism